# Tyrosine metabolism - Janthinobacterium sp. LM6
KEGG pathway jal00350
Organism: Janthinobacterium sp. LM6 (Prokaryotes > Bacteria > Betaproteobacteria > Janthinobacterium)
Genes are placed on KEGG's reference pathway by orthology. The organism may not use every step.
Class: Metabolism > Amino acid metabolism

[Tyrosine degradation, tyrosine => homogentisate (module M00044, complete in this genome)]
Step 1: L-Tyrosine <=> 3-(4-Hydroxyphenyl)pyruvate. L-Tyrosine + 2-Oxoglutarate <=> 3-(4-Hydroxyphenyl)pyruvate + L-Glutamate (R00734, EC 2.6.1.57, 2.6.1.9). Catalysed by histidinol-phosphate aminotransferase: BZG29_00560, BZG29_07670, BZG29_10030; aromatic-amino-acid transaminase: BZG29_21150.
Step 2: 3-(4-Hydroxyphenyl)pyruvate => Homogentisate. 3-(4-Hydroxyphenyl)pyruvate + Oxygen <=> Homogentisate + CO2 (R02521, EC 1.13.11.27). Catalysed by 4-hydroxyphenylpyruvate dioxygenase: BZG29_02825.
Step 3: Homogentisate => 4-Maleylacetoacetate. Homogentisate + Oxygen <=> 4-Maleylacetoacetate (R02519, EC 1.13.11.5). Catalysed by homogentisate 1,2-dioxygenase: BZG29_16530.
Step 4: 4-Maleylacetoacetate <=> 4-Fumarylacetoacetate (R03181, EC 5.2.1.2). Catalysed by maleylacetoacetate isomerase: BZG29_20910.
Step 5: 4-Fumarylacetoacetate => Acetoacetate + Fumarate. Acetoacetate + Fumarate <=> 4-Fumarylacetoacetate + H2O (R01364, EC 3.7.1.2). Catalysed by fumarylacetoacetate (FAA) hydrolase: BZG29_23020, BZG29_20915.

[Further reactions]
3-Fumarylpyruvate => Pyruvate + Fumarate. 3-Fumarylpyruvate + H2O <=> Fumarate + Pyruvate (R01085, EC 3.7.1.20). Catalysed by fumarylpyruvate hydrolase: BZG29_24785.
Succinate semialdehyde => Succinate. Succinate semialdehyde + NAD+ + H2O <=> Succinate + NADH + H+ (R00713, EC 1.2.1.16). Catalysed by succinate-semialdehyde dehydrogenase / glutarate-semialdehyde dehydrogenase: BZG29_01725, gabD (BZG29_18235).
Succinate semialdehyde => Succinate. Succinate semialdehyde + NADP+ + H2O <=> Succinate + NADPH + H+ (R00714, EC 1.2.1.16, 1.2.1.79). Catalysed by succinate-semialdehyde dehydrogenase / glutarate-semialdehyde dehydrogenase: BZG29_01725, gabD.
3,4-Dihydroxyphenylethyleneglycol <=> 3,4-Dihydroxymandelaldehyde. 3,4-Dihydroxyphenylethyleneglycol + NAD+ <=> 3,4-Dihydroxymandelaldehyde + NADH + H+ (R04880, EC 1.1.1.1). Catalysed by S-(hydroxymethyl)glutathione dehydrogenase / alcohol dehydrogenase: BZG29_05100, BZG29_04125; alcohol dehydrogenase, propanol-preferring: BZG29_15445.

[Modules complete in this genome]
Tyrosine degradation, tyrosine => homogentisate (M00044)
